Reactions with no subsystem in Phocaeicola plebeius DSM 17135
Subsystem of Generated by homology with MetaCyc database (JunGeng/Microbiota-D3), a genome-scale metabolic model of Phocaeicola plebeius DSM 17135. It holds 243 reactions and 268 genes.

reaction | equation | compartment | EC | gene rule | PMID
beta-1,4-D-mannosyl-N,N'-diacetylchitobiose phosphorylase | beta-1,4-D-mannopyranosyl-beta-1,4-N-acetyl-D-glucosaminyl-beta-1,4-N-acetyl-D-glucosamine + phosphate <=> Chitobiose + alpha-D-mannose 1-phosphate | system | - | BACPLE_RS06325 | 23943617
L-allo-threonine dehydrogenase | L-allo-threonine + NADP+ => L-2-amino-3-oxobutanoate + NADPH + H+ | system | - | BACPLE_RS13755 | -
hydroxylamine reductase | A(H2) + hydroxylamine + H+ => ammonium + an oxidized electron carrier + H2O | system | 1.7.99.1 | hcp | -
galactoside-arabinose galactohydrolase | 3-O-beta-D-galactopyranosyl-D-arabinose + H2O => aldehydo-D-arabinose + beta-D-galactopyranose | system | - | BACPLE_RS04875 or BACPLE_RS07000 or BACPLE_RS11135 or lacZ or BACPLE_RS04790 or BACPLE_RS08735 | -
tRNA threonylcarbamoyladenosine dehydratase | ATP + N6-L-threonylcarbamoyladenine37-tRNAs => ADP + Cyclic-N6-threonylcarbamoyl-A37-tRNAs + H+ + phosphate | system | - | BACPLE_RS05575 | -
protein-lysine deacetylase | CPD3O-0 + NAD+ + H2O => 2''-O-acetyl-ADP-ribose + nicotinamide + Protein-L-lysine | system | - | BACPLE_RS17070 | -
11-deoxycorticosterone reductase | 11-deoxycorticosterone + NADH + H+ => 4-pregnen-20,21-diol-3-one + NAD+ | system | - | BACPLE_RS08815 | -
23S rRNA m7G2069 methyltransferase | 23S-rRNA-guanine-2069 + S-Adenosyl-L-methionine => 23S-rRNA-N7-methylguanine-2069 + S-adenosyl-L-homocysteine | system | 2.1.1.264 | BACPLE_RS06750 | -
glycerol-2-phosphate phosphatase;glycerol-2-phosphatase | glycerol 2-phosphate + H2O => glycerol + phosphate | system | 3.1.3.19 | BACPLE_RS15745 | -
(S)-NADHX dehydratase | ADP + (S)-NADHX => AMP + NADH + H+ + phosphate | system | 4.2.1.136 | BACPLE_RS05730 | 21994945
inosine triphosphate pyrophosphatase | ITP + H2O => IMP + diphosphate + H+ | system | 3.6.1.66, 3.6.1.9 | BACPLE_RS05185 | -
GTPase;GTP triphosphatase;GTP phosphatase;GTP phosphohydrolase;GTPase, ribosome-stimulated | GTP + H2O => GDP + H+ + phosphate | system | 3.6.5.1, 3.6.5.2, 3.6.5.3, 3.6.5.4, 3.6.5.5, 3.6.5.6, 3.6.1.15 | hflX or fusA or rsgA or era or BACPLE_RS07555 or typA or lepA or meaB or tuf or der | -
sucrose kinase | ATP + sucrose <=> ADP + sucrose 6G-phosphate + H+ | system | - | BACPLE_RS17365 or BACPLE_RS17860 | 21931163
L-glyceraldehyde 3-phosphate reductase | L-glyceraldehyde 3-phosphate + NADPH + H+ => sn-glycerol 3-phosphate + NADP+ | system | - | BACPLE_RS06625 | -
beta-galactosidase | alpha-lactose <=> allolactose | system | - | BACPLE_RS04875 or BACPLE_RS07000 or BACPLE_RS11135 or lacZ or BACPLE_RS04790 or BACPLE_RS08735 | -
allothreonine acetaldehyde-lyase (glycine-forming) | ALLO-THR => acetaldehyde + glycine | system | - | glyA | -
3-hydroxyhexadecanoyl-CoA:glycine 3-hydroxyhexadecanoyltransferase | 3-hydroxyhexadecanoyl-CoA + glycine => CoA + commendamide + H+ | system | - | BACPLE_RS06215 | -
Ap3A synthetase | ADP + ATP + H+ => bis(5'-adenosyl) triphosphate + diphosphate | system | - | lysS | -
Ap4A synthetase | 2 ATP + H+ => bis(5'-adenosyl) tetraphosphate + diphosphate | system | - | lysS | -
murein hydrolase | Peptidoglycan-dimer => GlcNAc-1-6-anhydro-MurNAc-pentapeptide + NAcMur-Peptide-NAcGlc-Undecaprenols | system | - | BACPLE_RS10660 or BACPLE_RS11560 or BACPLE_RS17110 | -
D-Ala-D-Ala carboxypeptidase;DD carboxypeptidase;D,D-carboxypeptidase | NAcMur-Peptide-NAcGlc-Undecaprenols + H2O => D-alanine + NAcMur-4Peptide-NAcGlc-Undecaprenols | system | 3.4.16.4 | BACPLE_RS00200 | -
D-alanine transaminase | D-alanine + pyridoxal 5'-phosphate <=> pyridoxamine 5'-phosphate + pyruvate | system | - | glyA | -
galactoside O-acetyltransferase | acetyl-CoA + Beta-D-Galactosides => 6-Acetyl-Beta-D-Galactosides + CoA | system | 2.3.1.18 | BACPLE_RS02075 | -
4-nitrobenzaldehyde reductase | 4-nitrobenzaldehyde + NADPH + H+ => 4-nitrobenzyl alcohol + NADP+ | system | 1.1.1.91 | BACPLE_RS12010 or BACPLE_RS12015 | -
dTTP pyrophosphatase;dTTP pyrophosphohydrolase | dTTP + H2O => diphosphate + H+ + dTMP | system | 3.6.1.9 | BACPLE_RS14200 | -
NADH pyrophosphatase | NADH + H2O => AMP + reduced beta-nicotinamide D-ribonucleotide + 2 H+ | system | 3.6.1.22 | nudC | -
1-deoxy-D-xylulose kinase | ATP + 1-deoxy-D-xylulose => ADP + 1-deoxy-D-xylulose 5-phosphate + H+ | system | - | BACPLE_RS00105 | -
peptidoglycan DD-endopeptidase MepM;murein DD-endopeptidase;peptidoglycan DD-endopeptidase MepH;meso-diaminopimelic acid-D-alanyl endopeptidase | CPD0-1181 + H2O => CPD0-1182 + CPD0-1183 | system | - | dacB or BACPLE_RS14625 or WP_085930669.1 | -
serine endoprotease | General-Protein-Substrates + H2O => 2 H+ + 2 C-terminal proteinogenic amino-acid residue | system | - | BACPLE_RS10460 | -
cysteine sulfinate desulfinase | 3-sulfino-L-alanine + H2O => L-alanine + H+ + sulfite | system | - | BACPLE_RS16760 | -
uracil-DNA glycosylase | 2'-deoxyuridine in DNA + H2O => DNA with removed adenine mismatch leaving an AP site + uracil | system | 3.2.2.27 | ung | -
3-hydroxy acid dehydrogenase | NADP+ + L-serine => 2-aminomalonate semialdehyde + NADPH + H+ | system | - | BACPLE_RS13755 | -
xanthosine triphosphate pyrophosphatase | H2O + XTP => diphosphate + H+ + XMP | system | 3.6.1.66 | BACPLE_RS05185 | -
xanthosine-5'-phosphate:ammonia ligase (AMP-forming) | ammonium + ATP + XMP => AMP + GMP + diphosphate + 2 H+ | system | - | guaA | -
deoxyinosine triphosphate pyrophosphatase | dITP + H2O => dIMP + diphosphate + H+ | system | 3.6.1.66 | BACPLE_RS05185 | -
protein-glutamine N-methyltransferase | -Gln- + S-Adenosyl-L-methionine => S-adenosyl-L-homocysteine + H+ + N(5)-methyl-L-glutamine residue | system | 2.1.1.298 | prmC | -
D-tartrate dehydratase | D-tartrate <=> oxaloacetate + H2O | system | 4.2.1.81 | BACPLE_RS00395 | -
N-succinylornithine carbamoyltransferase | carbamoyl phosphate + N2-succinyl-L-ornithine <=> N-succinyl-L-citrulline + H+ + phosphate | system | 2.1.3.11 | BACPLE_RS17130 | -
L-aspartate oxidase | fumarate + L-aspartate => 2-iminosuccinate + H+ + succinate | system | - | nadB | -
cortisone 5alpha-reductase | cortisone + NADPH + H+ => 4,5alpha-dihydrocortisone + NADP+ | system | 1.3.1.22 | BACPLE_RS17805 | -
D-fructuronate reductase | (2S,3S,4S)-2,3,4,6-tetrahydroxy-5-oxohexanoate + NADPH + H+ => D-mannonate + NADP+ | system | - | BACPLE_RS17090 | 22925190
cholest-4-en-3-one 5alpha-reductase | cholest-4-en-3-one + NADPH + H+ => coprostanone + NADP+ | system | 1.3.1.22 | BACPLE_RS17805 | -
cellobiose 2-epimerase | CELB <=> beta-D-glucosyl-(1rarr4)-D-mannose | system | 5.1.3.11 | BACPLE_RS17415 | -
dGMP 5'-phosphate phosphohydrolase;dGMP phosphatase | dGMP + H2O => 2'-deoxyguanosine + phosphate | system | 3.1.3.89 | surE | 15489502
ammonium transporter | => | several | - | BACPLE_RS10180 | -
adenosine 3' nucleotidase;adenosine 3'-phosphate phosphohydrolase;3'AMP phosphatase | adenosine 3'-monophosphate + H2O => adenosine + phosphate | system | 3.1.3.6 | surE | 15489502
cytidine 3' nucleotidase;3'CMP phosphatase;cytidine 3'-phosphate phosphohydrolase | cytidine-3'-monophosphate + H2O => cytidine + phosphate | system | 3.1.3.6 | surE | 15489502
cytidine kinase | cytidine + GTP => CMP + GDP + H+ | system | 2.7.1.213 | udk | -
beta-L-arabinofuranosidase | beta-L-arabinofuranosyl-(1rarr2)-beta-L-arabinofuranose + H2O => 2 beta-L-arabinofuranose | system | 3.2.1.185 | BACPLE_RS06550 or BACPLE_RS06600 | 21914802
AMP kinase (GTP) | AMP + GTP => ADP + GDP | system | 2.7.4.4 | BACPLE_RS05720 | 8650159
GTP:adenosylcobinamide phosphotransferase | adenosylcobinamide + GTP => adenosyl-cobinamide phosphate + GDP + H+ | system | 2.7.1.156 | cobU | -
ATPase;ATP phosphatase;ATP triphosphatase | ATP + H2O => ADP + H+ + phosphate | system | 3.6.1.15, 3.6.1.3 | ychF or BACPLE_RS09665 | -
alpha fucosidase;alpha-fucosidase | alpha-L-fucoside + H2O => Alcohols + L-Fucose | system | 3.2.1.51 | BACPLE_RS00185 or BACPLE_RS08185 or BACPLE_RS02905 or BACPLE_RS07180 or BACPLE_RS07910 | -
N-acetylhexosamine kinase | ATP + N-acetyl-D-hexosamines <=> ADP + N-acetyl-a-D-hexosamine-1-phosphates + H+ | system | 2.7.1.162 | BACPLE_RS11195 | -
alcohol dehydrogenase | NAD+ + Primary-Alcohols <=> Aldehydes + NADH + H+ | system | 1.1.1.1 | BACPLE_RS06015 or BACPLE_RS08705 | -
NADPHX epimerase | (R)-NADPHX => (S)-NADPHX | system | 5.1.99.6 | BACPLE_RS05730 | 21994945
(S)-NADPHX dehydratase | ADP + (S)-NADPHX => AMP + NADPH + H+ + phosphate | system | 4.2.1.136 | BACPLE_RS05730 | 21994945
pyruvate formate lyase activating enzyme;Pfl-activating enzyme | -Gly- + Reduced-flavodoxins + S-Adenosyl-L-methionine => 5'-deoxyadenosine + FMNH + -Gly(.)- + L-methionine + H+ | system | 1.97.1.4 | pflA | -
5'-deoxyadenosine nucleosidase | 5'-deoxyadenosine + H2O => adenine + 5-deoxy-D-ribose | system | - | BACPLE_RS04865 | -
UMP phosphatase;5'-nucleotidase;ribonucleoside monophosphate phosphohydrolase;nucleoside 5'-monophosphate phosphatase;5'-ribonucleotidase;pyrimidine nucleotidase | Ribonucleoside-Monophosphates + H2O => phosphate + Ribonucleosides | system | 3.1.3.5 | surE or BACPLE_RS00205 | -
L-serine dehydratase;L-serine ammonia-lyase;serine deaminase;L-serine deaminase | L-serine => ammonium + pyruvate | system | 4.3.1.17 | ilvA or BACPLE_RS13670 | -
DNA-AP site lyase | DNA containing an apurinic/apyrimidinic site => 3-terminal-unsaturated-sugars + 5-Phospho-terminated-DNAs + H+ | system | 4.2.99.18 | nth | -
DNA ligase | 3-Hydroxy-Terminated-DNAs + 5-Phospho-terminated-DNAs + NAD+ => AMP + DNA-N + beta-nicotinamide D-ribonucleotide + H+ | system | 6.5.1.6, 6.5.1.2 | ligA | -
lipoyl-protein ligase | Gcv-H + Lipoyl-ACP => Acyl carrier protein + PROTEIN-LIPOYLLYSINE + H+ | system | - | lipB | -
palmitatemdash[acyl-carrier-protein] ligase | Acyl carrier protein + ATP + palmitate => AMP + diphosphate + Palmitoyl-ACP | system | 6.2.1.20 | BACPLE_RS06255 or BACPLE_RS13495 | 794875
lauratemdash[acyl-carrier-protein] ligase | Acyl carrier protein + ATP + laurate => AMP + Dodecanoyl-ACP + diphosphate | system | 6.2.1.47 | BACPLE_RS06255 or BACPLE_RS13495 | 794875
myristatemdash[acyl-carrier-protein] ligase | Acyl carrier protein + ATP + myristate => AMP + Myristoyl-ACP + diphosphate | system | 6.2.1.20 | BACPLE_RS06255 or BACPLE_RS13495 | 794875
ribonucleoside-diphosphate reductase;ribonucleoside diphosphate reductase;ribonucleotide-diphosphate reductase | Red-Thioredoxin + Ribonucleoside-Diphosphates => 2'-deoxyribonucleoside diphosphate + Ox-Thioredoxin + H2O | system | 1.17.4.1 | BACPLE_RS09115 | -
protein-methionine-S-oxide reductase | (2S)-2-amino-4-[(S)-methylsulfinyl]butanoic acid residue + Red-Thioredoxin => Ox-Thioredoxin + Protein-L-methionine + H2O | system | 1.8.4.11 | msrA | -
3'(2'),5'-bisphosphate nucleotidase | adenosine 3',5'-bisphosphate + H2O => AMP + phosphate | system | 3.1.3.7 | cysQ | -
methionine aminopeptidase | Protein-With-N-Terminal-Met + H2O => L-methionine + N-Terminal amino acid | system | 3.4.11.18 | map or map | -
peptide deformylase | (2S)-2-(formylamino)-4-(methylthio)butanoyl + H2O => formate + (2S)-2-ammonio-4-(methylsulfanyl)butanoyl | system | 3.5.1.88 | def | -
succinate:L-aspartate antiporter;L-aspartate:succinate antiporter | <=> | several | - | BACPLE_RS15060 | -
perakine reductase | perakine + NADPH + H+ => raucaffrinoline + NADP+ | system | 1.1.1.317 | BACPLE_RS12005 or BACPLE_RS01425 or WP_085930699.1 | -
N-acetylmuramoyl-L-alanine amidase;N-acetylmuramyl-L-alanine amidase | Peptidoglycans + H2O => ditrans,octacis-undecaprenyldiphospho-N-acetyl-(N-acetylglucosaminyl)muramate + CPD-17583 | system | 3.5.1.28, 3.4.24.32 | BACPLE_RS09135 | 6126517, 5777325, 809432, 803507
peptidyl-dipeptidase | Peptidyl-Dipeptidase-Dcp-Substrates + H2O => DIPEPTIDES + C-terminal proteinogenic amino-acid residue | system | 3.4.15.5 | BACPLE_RS04910 | -
Dipeptidase 1;dehydropeptidase;Dipeptidase 2 | DIPEPTIDES + H2O => 2 Amino-Acids-20 | system | 3.4.13.19 | BACPLE_RS04540 | -
nonspecific dipeptidase | DIPEPTIDES + H2O => 2 Amino-Acids-20 | system | 3.4.13.18 | BACPLE_RS09815 or BACPLE_RS14785 | -
Xaa-Pro dipeptidase | Dipeptides-With-Proline-Carboxy + H2O => Amino-Acids-20 + L-proline | system | 3.4.13.9 | BACPLE_RS06580 or BACPLE_RS13010 | -
tripeptide aminopeptidase | L-amino acid tripeptide zwitterion + H2O => Amino-Acids-20 + DIPEPTIDES | system | 3.4.11.4 | pepT or pepT | -
alpha-L-rhamnosidase | 6-deoxy-alpha-L-mannopyranoside + H2O => beta-L-rhamnopyranose + Non-Rhamonsylated-Rhamnosyl-Acceptors | system | 3.2.1.40 | WP_040312596.1 | -
beta-galactosidase | Beta-D-Galactosides + H2O => Galactose + Non-Galactosylated-Galactose-Acceptors | system | 3.2.1.23 | WP_040313430.1 | -
beta-glucosidase;beta-D-glucoside glucohydrolase | Beta-D-glucosides + H2O => D-Glucose + Non-Glucosylated-Glucose-Acceptors | system | 3.2.1.21 | WP_007560685.1 or BACPLE_RS06945 or bglX | -
peroxiredoxin;lipid hydroperoxide peroxidase;thiol peroxidase | Alkyl-Hydro-Peroxides + Red-Thioredoxin => Alcohols + Ox-Thioredoxin + H2O | system | 1.11.1.15 | bcp or tpx or WP_007563714.1 | 12033427
N-acetylphosphatidylethanolamine-hydrolysing phospholipase | N-Acylphosphatidylethanolamines + H2O => 1-acyl-2-hexadecenoyl-sn-glycero-3-phosphate + N-Acylethanolamines + H+ | system | 3.1.4.54 | BACPLE_RS10255 | -
methionine-S-sulfoxide reductase;methionine sulfoxide reductase | L-methionine-(S)-S-oxide + Red-Thioredoxin => L-methionine + Ox-Thioredoxin + H2O | system | 1.8.4.13 | msrA | -
chondroitin N-acetylgalactosamine-6-sulfatase | Chondroitin-GalNAc-6S + H2O => Chondroitin-N-acetyl-galactosamines + H+ + sulfate | system | 3.1.6.4 | BACPLE_RS02445 or BACPLE_RS02900 or WP_148374638.1 or BACPLE_RS02490 | -
N-acetylgalactosamine-4-sulfatase | CHONDROITIN-4-SULFATE + H2O => Chondroitin-N-acetyl-galactosamines + H+ + sulfate | system | 3.1.6.12 | BACPLE_RS16200 or WP_148374606.1 | -
alpha-galactosidase | Alpha-D-Galactosides + H2O => alpha-D-galactopyranose + Non-Galactosylated-Galactose-Acceptors | system | 3.2.1.22 | BACPLE_RS17365 or BACPLE_RS17860 | -
UDP-N-acetylmuramoyl-L-alanyl-D-glutamate--D-lysine ligase | ATP + D-lysine + UDP-N-acetyl-alpha-D-muramoyl-L-alanyl-D-glutamate => ADP + UDP-N-acetyl-alpha-D-muramoyl-L-alanyl-gamma-D-glutamyl-Nepsilon-D-lysine + H+ + phosphate | system | 6.3.2.37 | BACPLE_RS06190 | -
histone acetyltransferase | acetyl-CoA + 3-methylcrotonoyl-CoA-carboxylase-lysine => CoA + CPD3O-0 + H+ | system | 2.3.1.48 | BACPLE_RS12715 | -
3'-nucleotidase;nucleoside 3'-monophosphate phosphatase | 3-Phosphomonucleotides + H2O => phosphate + Ribonucleosides | system | 3.1.3.6 | surE | -
[protein]-3-O-(N-acetyl-D-glucosaminyl)-L-serine O-N-acetyl-alpha-D-glucosaminase | Protein-N-acetyl-D-glucosamin-L-serine + H2O => N-acetyl-alpha-D-glucosamine + Protein-L-serines | system | 3.2.1.169 | BACPLE_RS12715 | -
[protein]-3-O-(N-acetyl-D-glucosaminyl)-L-threonine O-N-acetyl-alpha-D-glucosaminase | O-(N-acetyl-beta-D-glucosaminyl)-L-threonine residue + H2O => N-acetyl-alpha-D-glucosamine + -Thr- | system | 3.2.1.169 | BACPLE_RS12715 | -
flavin transferase | FAD + -Thr- => AMP + Protein-flavinated-threonines | system | 2.7.1.180 | BACPLE_RS14005 | 23558683
23S rRNA pseudouridine746 synthase | 23S-rRNA-uridine746 => 23S-rRNA-pseudouridine746 | system | 5.4.99.29 | BACPLE_RS10830 | -
tRNA pseudouridine32 synthase | Uridine32-in-tRNA => a pseudouridine32 in tRNA | system | 5.4.99.28 | BACPLE_RS10830 | -
tRNA pseudouridine55 synthase | a tRNA uridine55 => a pseudouridine55 in tRNA | system | 5.4.99.25 | truB | -
23S rRNA pseudouridine1911/1915/1917 synthase | 23S-rRNA-uridine1911-1915-1917 => 23S-rRNA-pseudouridine1911-1915-1917 | system | 5.4.99.23 | BACPLE_RS03055 or BACPLE_RS17155 | -
23S rRNA pseudouridine2604 synthase | 23S-rRNA-uridine2604 => 23S-rRNA-pseudouridine2604 | system | 5.4.99.21 | WP_040313375.1 | -
tyrosine kinase;tyrosine-protein kinase;protein-tyrosine kinase | ATP + Protein-Tyrosines => ADP + H+ + L-tyrosine-phosphate residue | system | 2.7.10.2, 2.7.12.1, 2.7.10.1 | BACPLE_RS04380 or BACPLE_RS09690 | -
purine triphosphate:adenosylcobinamide phosphotransferase;adenosylcobinamide kinase | adenosylcobinamide + NTP => adenosyl-cobinamide phosphate + H+ + NDP | system | 2.7.1.156 | cobU | -
methionine sulfoxide reductase;methionine-(R)-sulfoxide reductase | L-methionine-(R)-S-oxide + Red-Thioredoxin => L-methionine + Ox-Thioredoxin + H2O | system | 1.8.4.14 | BACPLE_RS02240 | -
keratan galactose-6-sulfatase | Keratan-Gal-6S + H2O => Keratan-galactose + H+ + sulfate | system | 3.1.6.4 | BACPLE_RS02445 or BACPLE_RS02900 or WP_148374638.1 or BACPLE_RS02490 | -
phenylalanyl-tRNAmdashprotein transferase | Charged-PHE-tRNAs + (2S)-2,6-diammoniohexanoyl => L-phenylalanyl-L-lysyl-Protein + PHE-tRNAs + H+ | system | 2.3.2.6 | aat | -
peptidyl-tRNA hydrolase | N-Substituted-Aminoacyl-tRNA + H2O => N-Substituted-Amino-Acids + H+ + an uncharged tRNA | system | 3.1.1.29 | pth | -
tRNA (guanine37-N1)-methyltransferase;tRNA m1G37 methyltransferase | Guanine37-in-tRNA + S-Adenosyl-L-methionine => S-adenosyl-L-homocysteine + H+ + an N1-methylguanine37 in tRNA | system | 2.1.1.228 | trmD | -
tRNA pseudouridine38-40 synthase | a tRNA uridine38-40 => a pseudouridine38-40 in tRNA | system | 5.4.99.12 | truA | -
tRNA-dihydrouridine synthase;tRNA-dihydrouridine16 synthase | NADPH + H+ + a tRNA containing uridine => NADP+ + a tRNA containing 5,6-dihydrouridine | system | - | dusB | 11983710
D-aminoacyl-tRNA deacylase | D-aminoacyl-tRNAs + H2O => D-Amino-Acids + H+ + an uncharged tRNA | system | 3.1.1.96 | dtd | -
transport of phosphate | ATP + H2O => ADP + H+ + phosphate | system | 7.3.2.1 | pstC or pstA or pstB or pstS | -
Na+ ABC efflux transporter | ATP + H2O => ADP + H+ + phosphate | system | 7.2.2.4 | BACPLE_RS02145 or BACPLE_RS11365 | -
tRNA cytosine32 2-sulfurtransferase | ATP + 16S rRNA cytosine + C15812 + H+ + 2 Reduced-ferredoxins => 2-Thiocytosine-32-In-tRNAs + AMP + -Cys- + 2 Oxidized-ferredoxins + diphosphate | system | - | BACPLE_RS02215 | -
n-hexane efflux pump | => | several | - | BACPLE_RS05850 or BACPLE_RS07385 or BACPLE_RS09255 or BACPLE_RS13800 | -
10-formyltetrahydrofolate:L-methionyl-tRNAfMet N-formyltransferase | FORMYL-THF-GLU-N + L-methionyl-tRNA(fMet) => N-formyl-L-methionyl-tRNA(fMet) + H+ + H4PteGlun | system | 2.1.2.9 | fmt | -
fumarate:H+ symporter | <=> | several | - | BACPLE_RS15060 | -
phenylalanyl-tRNAmdashprotein transferase | Charged-PHE-tRNAs + (2S)-5-{[amino(iminio)methyl]amino}-2-ammoniopentanoyl => L-phenylalanyl-L-arginyl-Protein + PHE-tRNAs + H+ | system | 2.3.2.6 | aat | -
murein transpeptidase;peptidoglycan DD transpeptidase | 2 a peptidoglycan dimer (meso-diaminopimelate containing) => a peptidoglycan with D,D cross-links (meso-diaminopimelate containing) + D-alanine | system | 3.4.16.4 | mrdA | 11555614
transport of succinate;succinate:H+ symporter;succinate transporter | <=> | several | - | BACPLE_RS05445 | -
succinate:fumarate antiporter;fumarate:succinate antiporter | <=> | several | - | BACPLE_RS15060 | -
tRNA m6A37 methyltransferase | S-Adenosyl-L-methionine + Val-tRNA1-Adenine37 => S-adenosyl-L-homocysteine + H+ + Val-tRNA1-N6-MeAdenine37 | system | 2.1.1.223 | BACPLE_RS01450 | -
tRNA adenosine34 deaminase | H+ + H2O + [tRNAArg2]-adenosine34 => ammonium + Hypoxanthine-37-In-tRNA-Alanines | system | - | BACPLE_RS05795 | -
Zn2+ ABC transporter | ATP + H2O => ADP + H+ + phosphate | system | - | BACPLE_RS06710 | -
putrescine/spermidine ABC transporter | ATP + H2O => ADP + H+ + phosphate | system | - | BACPLE_RS14760 or BACPLE_RS14765 or WP_050792102.1 | -
16S rRNA m5C1407 methyltransferase | 16S-rRNA-cytosine1407 + S-Adenosyl-L-methionine => 16S-rRNA-5-O-methylcytosine1407 + S-adenosyl-L-homocysteine + H+ | system | 2.1.1.178 | BACPLE_RS14450 | -
pApA hydrolase | 5'-O-phosphonoadenylyl-(3'rarr5')-adenosine + H2O => 2 AMP + H+ | system | - | BACPLE_RS14270 | -
16S rRNA 2'-O-ribose C1402 methyltransferase | 16S rRNA cytosine + S-Adenosyl-L-methionine => 16S-rRNA-2-O-methylcytidine1402 + S-adenosyl-L-homocysteine + H+ | system | 2.1.1.198 | rsmI | -
tRNA m2A37 methyltransferase | 2 Reduced-2Fe-2S-Ferredoxins + 2 S-Adenosyl-L-methionine + 16S -rRNA adenine => S-adenosyl-L-homocysteine + 5'-deoxyadenosine + L-methionine + 2 Oxidized-2Fe-2S-Ferredoxins + 2-O-methyladenosine1067 in 23S rRNA | system | - | WP_148374599.1 | -
16S rRNA m62A1518,m62A1519 dimethyltransferase | 16S-rRNA-adenine1518-adenine1519 + 4 S-Adenosyl-L-methionine => 16S-rRNA-N6-dimethyladenine1518-1519 + 4 S-adenosyl-L-homocysteine + 4 H+ | system | 2.1.1.182 | rsmA | -
deoxycholate efflux pump | => | several | - | BACPLE_RS05850 or BACPLE_RS05865 or BACPLE_RS07385 or BACPLE_RS09255 or WP_040312306.1 or BACPLE_RS02605 or BACPLE_RS07380 or WP_040312930.1 or BACPLE_RS15460 | -
quinol:hydrogen peroxide oxidoreductase | 6-decylubiquinol + hydrogen peroxide <=> 6-decylubiquinone + 2 H2O | system | - | cydB | -
menadiol:hydrogen peroxide oxidoreductase | hydrogen peroxide + menadiol <=> menadione + 2 H2O | system | - | BACPLE_RS13295 | -
hydroquinone:hydrogen peroxide oxidoreductase | hydrogen peroxide + hydroquinone <=> 1,4-benzoquinone + 2 H2O | system | - | BACPLE_RS13295 | -
cobinamide ABC transporter | ATP + H2O => ADP + H+ + phosphate | system | - | BACPLE_RS11970 or BACPLE_RS13935 | -
beta-D-galactopyranosyl-(1rarr6)-D-galactopyranose 1,6-beta-galactosidase | beta-D-galactopyranosyl-(1rarr6)-D-galactopyranose + H2O => 2 Galactose | system | - | WP_148374563.1 | -
beta-D-galactopyranosyl-(1rarr3)-D-galactopyranose 1,3-beta-galactosidase | beta-D-galactopyranosyl-(1rarr3)-D-galactopyranose + H2O => 2 Galactose | system | 3.2.1.145 | WP_148374563.1 | -
p-nitrophenyl-beta-D-galactoside beta-galactosidase | p-nitrophenyl-beta-D-galactoside + H2O => Galactose + 4-nitrophenol + H+ | system | 3.2.1.23 | WP_148374563.1 | -
1,2-alpha-L-arabinofuranosidase | Branched-L-arabinans + H2O => Alpha-1-3-Branched-Arabinans + alpha-L-arabinofuranose | system | 3.2.1.55 | BACPLE_RS12200 | -
arabinan (1rarr3)-alpha-L-arabinofuranosidase;1,3-alpha-L-arabinofuranosidase | Alpha-1-3-Branched-Arabinans + H2O => 1-5-L-Arabinooligosaccharides + alpha-L-arabinofuranose | system | 3.2.1.55 | BACPLE_RS12200 | -
16S rRNA m4C1402 methyltransferase | 16S rRNA cytosine + S-Adenosyl-L-methionine => 16S-rRNA-N4-methylcytidine1402 + S-adenosyl-L-homocysteine + H+ | system | 2.1.1.199 | rsmH | -
23S rRNA m2A2503 methyltransferase | 23S-rRNA-adenine-2503 + 2 Reduced-2Fe-2S-Ferredoxins + 2 S-Adenosyl-L-methionine => 23S-rRNA-2-methyladenine2503 + S-adenosyl-L-homocysteine + 5'-deoxyadenosine + L-methionine + 2 Oxidized-2Fe-2S-Ferredoxins | system | 2.1.1.192 | WP_148374599.1 | -
23S rRNA m5U1939 methyltransferase | 23S-rRNA-uracil-1939 + S-Adenosyl-L-methionine => 23S-rRNA 5-methyluridine + S-adenosyl-L-homocysteine + H+ | system | 2.1.1.190 | rlmD | -
Cd2+:H+ antiporter | <=> | several | - | BACPLE_RS06910 | -
export of Ag+ | => | several | - | BACPLE_RS02595 or BACPLE_RS08280 or BACPLE_RS09260 or WP_007561684.1 or BACPLE_RS13810 or BACPLE_RS00370 or WP_040312496.1 or BACPLE_RS15470 or WP_148374608.1 | -
deoxycholate efflux pump | => | several | - | BACPLE_RS00525 or BACPLE_RS13040 or BACPLE_RS17675 or BACPLE_RS05675 | -
23S rRNA 2'-O-ribose G2251 methyltransferase | 23S-rRNA-guanine-2551 + S-Adenosyl-L-methionine => 2-O-methylguanosine2251 in 23S rRNA + S-adenosyl-L-homocysteine + H+ | system | 2.1.1.185 | rlmB | -
D-glucuronate transporter | <=> | several | - | BACPLE_RS06420 | -
a 3-oxo-Delta4-steroid 5alpha-reductase | 3-Oxo-Delta-4-Steroids + NADPH + H+ => 3-Oxo-5-Alpha-Steroids + NADP+ | system | 1.3.1.22 | BACPLE_RS17805 | -
23S rRNA m5C1962 methyltransferase | 23S-rRNA-cytosine-1962 + S-Adenosyl-L-methionine => 23S-rRNA-5-methylcytosine1962 + S-adenosyl-L-homocysteine + H+ | system | 2.1.1.191 | BACPLE_RS16240 | -
23S rRNA m2G2445 methyltransferase | 23S-rRNA-guanine-2445 + S-Adenosyl-L-methionine => 23S-RRNA-N2-METHYLGUANINE2445 + S-adenosyl-L-homocysteine + H+ | system | 2.1.1.173 | BACPLE_RS06750 | -
N-acetyl-DL-methionine transport | ATP + H2O => ADP + H+ + phosphate | system | - | BACPLE_RS00585 | -
transport of adenine | <=> | several | - | BACPLE_RS11370 | -
transport of L-lyxose | <=> | several | - | rhaT | -
Fe2+ transporter | => | several | - | feoB | -
norfloxacin:Na+ antiport | <=> | several | - | BACPLE_RS00690 | -
Fe2+:H+ symporter | <=> | several | - | BACPLE_RS10480 | -
polyisoprenol-linked O-antigen repeat unit flippase | => | several | - | BACPLE_RS07830 | -
Mn2+ exporter | => | several | - | BACPLE_RS14000 | -
Zn2+:H+ antiporter | <=> | several | - | BACPLE_RS06910 or BACPLE_RS13435 | -
cobalamin adenosyltransferase | 2 ATP + 2 cob(II)alamin + Reduced-Flavoproteins => 2 adenosylcobalamin + Oxidized-Flavoproteins + 2 triphosphate + 2 H+ | system | 2.5.1.17 | BACPLE_RS06100 | -
ethidium efflux pump | => | several | - | BACPLE_RS13800 or WP_040312306.1 or BACPLE_RS02605 or BACPLE_RS07380 or WP_040312930.1 or BACPLE_RS15460 | -
fucose:H+ symporter | <=> | several | - | fucP or fucP or fucP or BACPLE_RS10820 | -
transport of L-aspartate;L-aspartate:H+ symporter;aspartate transport | <=> | several | - | BACPLE_RS05445 | -
transport of D-ribose | ATP + H2O => ADP + H+ + phosphate | system | - | BACPLE_RS17875 | -
dipeptide transport;transport of a dipeptide | <=> | several | - | BACPLE_RS11185 or BACPLE_RS15535 | -
transport of ferric enterobactin | ATP + H2O => ADP + H+ + phosphate | system | - | BACPLE_RS13930 | -
decanoate efflux pump | => | several | - | BACPLE_RS13800 | -
(2S)-2-isopropylmalate hydro-lyase (2-isopropylmaleate-forming);AT2G43090.1 | (2R,3S)-3-isopropylmalate <=> (2S)-2-isopropylmalate | system | 4.2.1.33 | leuC or leuD | -
bicozamycin:H+ antiporter | <=> | several | - | WP_007561013.1 | -
dihydroorotate dehydrogenase (MQ) | (S)-dihydroorotate + Menaquinones => MQH2 + orotate | system | 1.3.5.2 | BACPLE_RS07495 | -
xanthine:H+ symporter XanQ;xanthine:H+ symporter XanP | <=> | several | - | BACPLE_RS06305 | -
putrescine/spermidine ABC transporter;transport of putresince | ATP + H2O => ADP + H+ + phosphate | system | - | BACPLE_RS14755 or BACPLE_RS14760 or BACPLE_RS14765 or WP_050792102.1 | -
novobiocin efflux pump | => | several | - | BACPLE_RS05865 | -
ferric coprogen ABC transporter | ATP + H2O => ADP + H+ + phosphate | system | - | WP_085930685.1 | -
Fe2+:H+ antiporter | <=> | several | - | BACPLE_RS06910 | -
vitamin B12 ABC transporter | ATP + H2O => ADP + H+ + phosphate | system | - | BACPLE_RS11970 or BACPLE_RS13935 | -
export of Cu+ | => | several | - | BACPLE_RS02595 or BACPLE_RS08280 or BACPLE_RS09260 or WP_007561684.1 or BACPLE_RS13810 or BACPLE_RS00370 or WP_040312496.1 or BACPLE_RS15470 or WP_148374608.1 | -
Cu+ exporting P-type ATPase | ATP + H2O => ADP + H+ + phosphate | system | - | BACPLE_RS15350 | -
methionine transport | ATP + H2O => ADP + H+ + phosphate | system | - | BACPLE_RS00585 | -
cefoperazone ABC exporter | ATP + H2O => ADP + H+ + phosphate | system | 7.6.2.2 | BACPLE_RS14655 or BACPLE_RS14660 or BACPLE_RS14665 | -
fumarate transporter;transport of fumarate | <=> | several | - | BACPLE_RS05445 | -
L-methionine S-oxide transport | ATP + H2O => ADP + H+ + phosphate | system | - | BACPLE_RS00585 | -
beta-D-galactofuranosidase | p-nitrophenyl-beta-D-galactofuranoside + H2O => D-Galf + 4-nitrophenol + H+ | system | - | BACPLE_RS00240 or BACPLE_RS02475 or BACPLE_RS02425 | -
galactofuranosemannan beta-D-galactofuranosidase | Galactofuranosemannans + 5 H2O => Aspergilus-galactomannan-core + 5 D-Galf | system | - | BACPLE_RS00240 or BACPLE_RS02475 or BACPLE_RS02425 | -
L-arabinose exporter | <=> | several | - | WP_050792059.1 | -
nalidixate efflux pump | => | several | - | BACPLE_RS00525 or BACPLE_RS17675 or BACPLE_RS05675 | -
tetraphenylphosphonium:Na+ antiport | <=> | several | - | BACPLE_RS00690 | -
M-antigen undecaprenyl disphosphate flippase | => | several | - | BACPLE_RS04825 | -
gentamicin efflux pump | => | several | - | BACPLE_RS00365 or BACPLE_RS02600 or BACPLE_RS05845 or BACPLE_RS13800 or BACPLE_RS13805 or BACPLE_RS15465 | -
xanthosine:H+ symporter XapB | <=> | several | - | BACPLE_RS03145 | -
flavin mononucleotide (FMN) export | => | several | - | BACPLE_RS17345 | -
D-galacturonate transporter | <=> | several | - | BACPLE_RS06420 | -
enterobactin efflux pump | => | several | - | BACPLE_RS13800 | -
K+ transporter Kup;K+ transporter TrkH;K+ transporter TrkG | <=> | several | - | BACPLE_RS01220 | -
malate:succinate antiporter;succinate:malate antiporter | <=> | several | - | BACPLE_RS15060 | -
transport of a tripeptide | <=> | several | - | BACPLE_RS15535 | -
transporrt of a glucuronide | <=> | several | - | BACPLE_RS17410 | -
acriflavine efflux pump;acriflavin efflux pump | => | several | - | BACPLE_RS05850 or BACPLE_RS07385 or BACPLE_RS09255 or BACPLE_RS13800 | -
ferrichrome ABC transporter | ATP + H2O => ADP + H+ + phosphate | system | - | WP_085930685.1 | -
calmodulin-stimulated calcium-ATPase;plastid envelope ATPase;calcium-transporting ATPase;plasma membrane calcium-transporting ATPase;plasma membrane Ca2+-ATPase | ATP + H2O => ADP + H+ + phosphate | system | - | BACPLE_RS04735 or WP_085930693.1 | -
beta-isopropylmalate dehydrogenase;3-isopropylmalate dehydrogenase (decarboxylating) | (2R,3S)-3-isopropylmalate + NAD+ => 4-methyl-2-oxopentanoate + CO2 + NADH | system | 1.1.1.85 | leuB | -
CCCP efflux pump | => | several | - | BACPLE_RS00525 or BACPLE_RS17675 or BACPLE_RS05675 | -
deoxycholate:Na+ antiport | <=> | several | - | BACPLE_RS00690 | -
UDP-Gal:alpha-D-GlcNAc-diphosphoundecaprenol alpha-1,3-galactosyltransferase | N-acetyl-alpha-D-glucosaminyldiphospho-ditrans,octacis-undecaprenol + UDP-alpha-D-galactose => alpha-D-galactosyl-(1rarr3)-N-acetyl-alpha-D-glucosaminyl-diphospho-ditrans,octacis-undecaprenol + H+ + UDP | system | 2.4.1.343 | BACPLE_RS09740 | -
flavin adenine dinucleotide (FAD) export | => | several | - | BACPLE_RS17345 | -
V-type Na+-translocating ATPase | ATP + H2O <=> ADP + H+ + phosphate | system | 7.2.2.1 | BACPLE_RS07080 | -
ribonucleoside triphosphate reductase activase | Reduced-flavodoxins + Ribonuc-tri-P-reductases-inactive + S-Adenosyl-L-methionine => 5'-deoxyadenosine + FMNH + L-methionine + H+ + Ribonuc-tri-P-reductases-active | system | - | nrdG | -
methionine transport | ATP + H2O => ADP + H+ + phosphate | system | - | BACPLE_RS00585 | -
Mn2+:H+ symporter | <=> | several | - | BACPLE_RS10480 | -
water channel AqpZ | <=> | several | - | BACPLE_RS02165 | -
transport of L-glutamine | ATP + H2O => ADP + H+ + phosphate | system | 7.4.2.1 | BACPLE_RS10900 | -
TatABCE protein export complex | => | several | - | WP_040312532.1 | -
transport of D-xylose | <=> | several | - | xylE or BACPLE_RS07120 | -
chenodeoxycholate efflux pump | => | several | - | BACPLE_RS13800 | -
L-galacto-1,5-lactonase | L-galactono-1,5-lactone + H2O => aldehydo-L-galactonate + H+ | system | - | BACPLE_RS07975 or BACPLE_RS08610 | 24963813
lactulose galactohydrolase | lactulose + H2O => D-Fructose + beta-D-galactopyranose | system | - | BACPLE_RS04875 or BACPLE_RS07000 or BACPLE_RS11135 or lacZ or BACPLE_RS04790 or BACPLE_RS08735 | -
uridine kinase | GTP + uridine => GDP + H+ + UMP | system | 2.7.1.48 | udk | -
tryptophan synthase | (1S,2R)-1-C-(indol-3-yl)glycerol 3-phosphate + L-serine => D-glyceraldehyde 3-phosphate + L-tryptophan + H2O | system | 4.2.1.20 | trpB | -
H+-exporting diphosphatase;vacuolar H+-PPase | diphosphate + H2O => H+ + 2 phosphate | system | 7.1.3.1 | BACPLE_RS09380 | -
transport of lipopolysaccharide | ATP + H2O => ADP + H+ + phosphate | system | - | lptB | -
peptidoglycan lytic endotransglycosylase | a mature peptidoglycan (meso-diaminopimelate containing) => a mature peptidoglycan strand with GlcNAc terminus + a mature peptidoglycan strand with 1,6-anhydro-MurNAc terminus | system | 4.2.2.n2 | BACPLE_RS11560 or BACPLE_RS17110 | -
purine nucleoside phosphorylase;purine-nucleoside:phosphate ribosyltransferase | phosphate + Purine-Ribonucleosides <=> Purine-Bases + alpha-D-ribose-1-phosphate | system | 2.4.2.1 | BACPLE_RS07945 | -
ectonucleotide pyrophosphatase/phosphodiesterase;sphingomyelin phosphodiesterase | Sphingomyelins + H2O => Ceramides + phosphocholine + H+ | system | 3.1.4.12 | WP_148374597.1 | -
selenocysteine lyase | A(H2) + L-selenocysteine => an oxidized electron carrier + L-alanine + 2 H+ + selenide | system | 4.4.1.16 | BACPLE_RS16760 | -
ribonucleoside-diphosphate kinase;nucleoside diphosphate kinase | ATP + Nucleoside-Diphosphates => ADP + Nucleoside-Triphosphates | system | 2.7.4.6 | ndk | -
nucleoside triphosphate pyrophosphohydrolase | Nucleoside-Triphosphates + H2O => Nucleoside-Monophosphates + diphosphate + H+ | system | 3.6.1.9 | mazG | -
methylglyoxal synthase | glycerone phosphate => methylglyoxal + phosphate | system | 4.2.3.3 | BACPLE_RS14975 | -
4-deoxy-beta-D-gluc-4-enuronosyl-(1,43)-N-acetyl--D-galactosamine 6-sulfate hydrolase | 4-deoxy-beta-D-gluc-4-enuronosyl-(1,4)-N-acetyl--D-galactosamine 6-sulfate + H2O => N-acetyl-D-galactosamine 6-O-sulfate + 4-deoxy-L-threo-hex-4-enopyranuronate | system | - | BACPLE_RS00160 or BACPLE_RS01190 or BACPLE_RS12910 or BACPLE_RS16920 | -
4-deoxy-beta-D-gluc-4-enuronosyl-(1,4)-N-acetyl-D-galactosamine hydrolase | 4-deoxy-beta-D-gluc-4-enuronosyl-(1,4)-N-acetyl-D-galactosamine + H2O => 4-deoxy-L-threo-hex-4-enopyranuronate + N-acetyl-D-galactosamine | system | - | BACPLE_RS00160 or BACPLE_RS01190 or BACPLE_RS12910 or BACPLE_RS16920 | -
maltose O-acetyltransferase | acetyl-CoA + Maltose => CoA + 6-O-acetyl-alpha-D-glucopyranosyl-(1rarr4)-D-glucose | system | 2.3.1.79 | BACPLE_RS05960 | -
polyphenol oxidase | 2 syringaldazine + oxygen => 2 tetramethoxy azobismethylene quinine + 2 H2O | system | - | pgeF | -
pNP-alpha-L-rhamnoside alpha-L-rhamnosidase | p-nitrophenyl-alpha-L-rhamnopyranoside + H2O => beta-L-rhamnopyranose + 4-nitrophenol + H+ | system | 3.2.1.40 | WP_040312596.1 | -
naringin alpha-L-rhamnosidase | naringin + H2O => beta-L-rhamnopyranose + prunin | system | 3.2.1.40 | WP_040312596.1 | -
2,3-dihydroxy-isovalerate:NADP+ oxidoreductase (isomerizing);2,3-dihydroxy-isovalerate isomeroreductase | (2R)-2,3-dihydroxy-3-methylbutanoate + NAD(P)+ <=> (S)-2-acetolactate + NADH-P-OR-NOP + H+ | system | 1.1.1.383 | ilvC | -
glyoxal reductase | glyoxal + NADH-P-OR-NOP + H+ => glycolaldehyde + NAD(P)+ | system | 1.1.1.91 | BACPLE_RS12010 or BACPLE_RS12015 | -
D-gluconate 5-dehydrogenase | D-gluconate + NAD+ <=> 5-dehydro-D-gluconate + NADH + H+ | system | - | BACPLE_RS08815 | -
D-gluconate 5-dehydrogenase;5-dehydro-D-gluconate reductase | 5-dehydro-D-gluconate + NADPH + H+ => D-gluconate + NADP+ | system | - | BACPLE_RS17090 | 7751271
protein methylthiotransferase | A(H2) + Asp(-) + 2 S-Adenosyl-L-methionine + S-sulfanyl-[sulfur acceptor] => S-adenosyl-L-homocysteine + an oxidized electron carrier + 5'-deoxyadenosine + L-methionine + 2 H+ + 3-(methylsulfanyl)-L-aspartate residue + Unsulfurated-Sulfur-Acceptors | system | 2.8.4.4 | rimO | -
cysteine desulfurtrase;cysteine desulfurase;L-cysteine desulfurase | L-cysteine + Unsulfurated-Sulfur-Acceptors => L-alanine + S-sulfanyl-[sulfur acceptor] | system | 2.8.1.7 | BACPLE_RS16760 | -
isopentenyl-adenosine tRNA methylthiolase | 2-methylthio-N-dimethylallyladenosine37 in tRNA + A(H2) + 2 S-Adenosyl-L-methionine + S-sulfanyl-[sulfur acceptor] => S-adenosyl-L-homocysteine + an oxidized electron carrier + 5'-deoxyadenosine + 2-methylsulfanyl-N6-dimethylallyladenosine37 in tRNA + L-methionine + 2 H+ + Unsulfurated-Sulfur-Acceptors | system | 2.8.4.3 | miaB or mtaB | -
dihydroorotate dehydrogenase | (S)-dihydroorotate + UQ => orotate + UQH2 | system | 1.3.5.2 | BACPLE_RS07495 | -
ubiquinol:hydrogen peroxide oxidoreductase | hydrogen peroxide + UQH2 => UQ + 2 H2O | system | - | cydB | -
Na(+)-translocating NADH-quinone reductase | NADH + H+ + UQ => NAD+ + UQH2 | system | 7.2.1.1 | BACPLE_RS01260 or BACPLE_RS01265 or BACPLE_RS01275 or nqrE or nqrF or BACPLE_RS09885 or rsxE or rsxA | -